stearate biosynthesis II (bacteria and plants) in Hyphomicrobium nitrativorans
Subsystem of Hyphomicrobium-nitrativorans (paromita98/RECONSTRUCTION-OF-GENOME-SCALE-METABOLIC-MODEL), a genome-scale metabolic model of Hyphomicrobium nitrativorans. It holds 96 reactions and 16 genes.

1. Butanoate:CoA ligase (AMP-forming) (rxn00873_c0), EC 6.2.1.3
   ATP + CoA + Butyrate -> H+ + AMP + PPi + Butyryl-CoA  (cytosol)
   Genes: NC_022997_1_2398659_2400329

2. Palmitate:CoA ligase (AMP-forming) (rxn00947_c0), EC 6.2.1.3
   ATP + CoA + Palmitate -> H+ + AMP + PPi + Palmitoyl-CoA  (cytosol)
   Genes: NC_022997_1_2398659_2400329

3. FACOAL140(ISO) (rxn05247_c0), EC 6.2.1.3
   ATP + CoA + fa1 -> AMP + PPi + fa1coa  (cytosol)
   Genes: NC_022997_1_2398659_2400329

4. FACOAL150(anteiso) (rxn05248_c0), EC 6.2.1.3
   ATP + CoA + fa4 -> AMP + PPi + fa4coa  (cytosol)
   Genes: NC_022997_1_2398659_2400329

5. FACOAL150(ISO) (rxn05249_c0), EC 6.2.1.3
   ATP + CoA + fa3 -> AMP + PPi + fa3coa  (cytosol)
   Genes: NC_022997_1_2398659_2400329

6. FACOAL160(ISO) (rxn05250_c0), EC 6.2.1.3
   ATP + CoA + fa6 -> AMP + PPi + fa6coa  (cytosol)
   Genes: NC_022997_1_2398659_2400329

7. FACOAL170(anteiso) (rxn05251_c0), EC 6.2.1.3
   ATP + CoA + fa12 -> AMP + PPi + fa12coa  (cytosol)
   Genes: NC_022997_1_2398659_2400329

8. FACOAL170(ISO) (rxn05252_c0), EC 6.2.1.3
   ATP + CoA + fa11 -> AMP + PPi + fa11coa  (cytosol)
   Genes: NC_022997_1_2398659_2400329

9. Dodecanoyl-[acyl-carrier protein]:malonyl-CoA C-acyltransferase(decarboxylating, oxoacyl- and enoyl-reducing) (rxn05324_c0), EC 1.3.1.9
   H+ + NADH + (2E)-Dodecenoyl-[acp] -> NAD + Dodecanoyl-ACP  (cytosol)
   Genes: NC_022997_1_1718990_1718232 or NC_022997_1_199452_198685 or NC_022997_1_2238849_2237194

10. dodecanoyl-[acyl-carrier-protein]:malonyl-[acyl-carrier-protein] C-acyltransferase (decarboxylating) (rxn05345_c0), EC 2.3.1.179, 2.3.1.41
   H+ + Dodecanoyl-ACP + Malonyl-acyl-carrierprotein- -> CO2 + 3-oxotetradecanoyl-acp + ACP  (cytosol)
   Genes: NC_022997_1_123013_123939 or NC_022997_1_1534510_1533278 or NC_022997_1_1538141_1536915 or NC_022997_1_200861_199635 or NC_022997_1_2238849_2237194 or NC_022997_1_2355438_2354185 or NC_022997_1_2397655_2396450 or NC_022997_1_3538040_3537075 or NC_022997_1_964286_963027

11. (3R)-3-Hydroxytetradecanoyl-[acyl-carrier-protein]:NADP+ oxidoreductase (rxn05342_c0), EC 1.1.1.100
   NADP + HMA <-> H+ + NADPH + 3-oxotetradecanoyl-acp  (cytosol)
   Genes: NC_022997_1_2238849_2237194 or NC_022997_1_2357019_2356279

12. Dodecanoyl-[acyl-carrier-protein] hydrolase (rxn06556_c0), EC 3.1.2.21
   H2O + Dodecanoyl-ACP -> H+ + ACP + ddca  (cytosol)
   Genes: NC_022997_1_1657928_1660060 or NC_022997_1_739528_737252

13. acyl-coenzyme A ligase (rxn09452_c0), EC 6.2.1.3
   ATP + CoA + ddca -> H+ + AMP + PPi + Lauroyl-CoA  (cytosol)
   Genes: NC_022997_1_2398659_2400329

14. (3R)-3-Hydroxybutanoyl-[acyl-carrier-protein] hydro-lyase (rxn05329_c0), EC 4.2.1.59, 4.2.1.58, 4.2.1.60, 4.2.1.61
   (R)-3-Hydroxybutanoyl-[acyl-carrier protein] -> H2O + But-2-enoyl-[acyl-carrier protein]  (cytosol)
   Genes: NC_022997_1_201455_200946

15. Butyryl-[acyl-carrier protein]:malonyl-CoA C-acyltransferase(decarboxylating, oxoacyl- and enoyl-reducing) (rxn05322_c0), EC 1.3.1.9
   H+ + NADH + But-2-enoyl-[acyl-carrier protein] -> NAD + Butyryl-ACP  (cytosol)
   Genes: NC_022997_1_1718990_1718232 or NC_022997_1_199452_198685 or NC_022997_1_2238849_2237194

16. butyryl-[acyl-carrier protein]:malonyl-[acyl-carrier-protein] C-acyltransferase (decarboxylating) (rxn05346_c0), EC 2.3.1.179, 2.3.1.41
   H+ + Butyryl-ACP + Malonyl-acyl-carrierprotein- -> CO2 + 3-Oxohexanoyl-[acp] + ACP  (cytosol)
   Genes: NC_022997_1_123013_123939 or NC_022997_1_1534510_1533278 or NC_022997_1_1538141_1536915 or NC_022997_1_200861_199635 or NC_022997_1_2238849_2237194 or NC_022997_1_2355438_2354185 or NC_022997_1_2397655_2396450 or NC_022997_1_3538040_3537075 or NC_022997_1_964286_963027

17. (3R)-3-Hydroxyhexanoyl-[acyl-carrier-protein]:NADP+ oxidoreductase (rxn05337_c0), EC 1.1.1.100
   NADP + D-3-Hydroxyhexanoyl-[acp] <-> H+ + NADPH + 3-Oxohexanoyl-[acp]  (cytosol)
   Genes: NC_022997_1_2238849_2237194 or NC_022997_1_2357019_2356279

18. 3-hydroxyacyl-[acyl-carrier-protein] dehydratase (n-C4:0) (rxn07981_c0), EC 4.2.1.59, 4.2.1.58, 4.2.1.60, 4.2.1.61
   (R)-3-Hydroxyacyl-[acyl-carrier protein] <-> H2O + But-2-enoyl-[acyl-carrier protein]  (cytosol)
   Genes: NC_022997_1_201455_200946

19. (3R)-3-Hydroxybutanoyl-[acyl-carrier-protein] hydro-lyase (rxn05330_c0), EC 4.2.1.59, 4.2.1.58, 4.2.1.60, 4.2.1.61
   D-3-Hydroxyhexanoyl-[acp] <-> H2O + (2E)-Hexenoyl-[acp]  (cytosol)
   Genes: NC_022997_1_201455_200946 or NC_022997_1_2238849_2237194

20. Hexanoyl-[acyl-carrier protein]:malonyl-CoA C-acyltransferase(decarboxylating, oxoacyl- and enoyl-reducing) (rxn05326_c0), EC 1.3.1.9
   H+ + NADH + (2E)-Hexenoyl-[acp] -> NAD + Hexanoyl-ACP  (cytosol)
   Genes: NC_022997_1_1718990_1718232 or NC_022997_1_199452_198685 or NC_022997_1_2238849_2237194

21. hexanoyl-[acyl-carrier protein]:malonyl-[acyl-carrier-protein] C-acyltransferase (decarboxylating) (rxn05350_c0), EC 2.3.1.179, 2.3.1.41
   H+ + Hexanoyl-ACP + Malonyl-acyl-carrierprotein- -> CO2 + 3-oxooctanoyl-acp + ACP  (cytosol)
   Genes: NC_022997_1_123013_123939 or NC_022997_1_1534510_1533278 or NC_022997_1_1538141_1536915 or NC_022997_1_200861_199635 or NC_022997_1_2238849_2237194 or NC_022997_1_2355438_2354185 or NC_022997_1_2397655_2396450 or NC_022997_1_3538040_3537075 or NC_022997_1_964286_963027

22. (3R)-3-Hydroxyoctanoyl-[acyl-carrier-protein]:NADP+ oxidoreductase (rxn05341_c0), EC 1.1.1.100
   NADP + (R)-3-Hydroxyoctanoyl-[acyl-carrier protein] <-> H+ + NADPH + 3-oxooctanoyl-acp  (cytosol)
   Genes: NC_022997_1_2238849_2237194 or NC_022997_1_2357019_2356279

23. (3R)-3-Hydroxypalmitoyl-[acyl-carrier-protein] hydro-lyase (rxn05332_c0), EC 4.2.1.59, 4.2.1.58, 4.2.1.60, 4.2.1.61
   R-3-hydroxypalmitoyl-acyl-carrierprotein- <-> H2O + (2E)-Hexadecenoyl-[acp]  (cytosol)
   Genes: NC_022997_1_201455_200946 or NC_022997_1_2238849_2237194

24. Hexadecanoyl-[acyl-carrier protein]:malonyl-CoA C-acyltransferase(decarboxylating, oxoacyl- and enoyl-reducing) (rxn05328_c0), EC 1.3.1.9
   H+ + NADH + (2E)-Hexadecenoyl-[acp] -> NAD + hexadecanoyl-acp  (cytosol)
   Genes: NC_022997_1_1718990_1718232 or NC_022997_1_199452_198685 or NC_022997_1_2238849_2237194

25. trans hexadecenoyl-[acp] reductase (rxn08392_c0), EC 1.3.1.9
   H+ + NADH + (2E)-Hexadecenoyl-[acp] -> NAD + Palmitoyl-ACP  (cytosol)
   Genes: NC_022997_1_1718990_1718232 or NC_022997_1_199452_198685

26. 3-oxoacyl-[acyl-carrier-protein] synthase (n-C18:0) (rxn08001_c0), EC 2.3.1.179, 2.3.1.41
   H+ + Malonyl-acyl-carrierprotein- + Palmitoyl-ACP -> CO2 + ACP + 3-Oxooctadecanoyl-[acyl-carrier protein]  (cytosol)
   Genes: NC_022997_1_1534510_1533278 or NC_022997_1_1538141_1536915 or NC_022997_1_200861_199635 or NC_022997_1_2355438_2354185 or NC_022997_1_2397655_2396450 or NC_022997_1_964286_963027

27. 3-oxoacyl-[acyl-carrier-protein] reductase (n-C18:0) (rxn07992_c0), EC 1.1.1.100
   H+ + NADPH + 3-Oxooctadecanoyl-[acyl-carrier protein] <-> NADP + R-3-Hydroxyoctadecanoyl-acyl-carrierprotein-  (cytosol)
   Genes: NC_022997_1_2357019_2356279

28. 3-hydroxyacyl-[acyl-carrier-protein] dehydratase (n-C18:0) (rxn07979_c0), EC 4.2.1.59, 4.2.1.58, 4.2.1.60, 4.2.1.61
   R-3-Hydroxyoctadecanoyl-acyl-carrierprotein- -> H2O + trans-octadec-2-enoyl-[acyl-carrier protein]  (cytosol)
   Genes: NC_022997_1_201455_200946

29. (3R)-3-Hydroxybutanoyl-[acyl-carrier-protein] hydro-lyase (rxn05334_c0), EC 4.2.1.59, 4.2.1.58, 4.2.1.60, 4.2.1.61
   (R)-3-Hydroxyoctanoyl-[acyl-carrier protein] -> H2O + (2E)-Octenoyl-[acp]  (cytosol)
   Genes: NC_022997_1_201455_200946 or NC_022997_1_2238849_2237194

30. Octanoyl-[acyl-carrier protein]:malonyl-CoA C-acyltransferase(decarboxylating, oxoacyl- and enoyl-reducing) (rxn05325_c0), EC 1.3.1.9
   H+ + NADH + (2E)-Octenoyl-[acp] -> NAD + Octanoyl-ACP  (cytosol)
   Genes: NC_022997_1_1718990_1718232 or NC_022997_1_199452_198685 or NC_022997_1_2238849_2237194

31. Octanoyl-[acyl-carrier protein]:malonyl-[acyl-carrier-protein] C-acyltransferase (decarboxylating) (rxn05343_c0), EC 2.3.1.179, 2.3.1.41
   H+ + Octanoyl-ACP + Malonyl-acyl-carrierprotein- -> CO2 + 3-oxodecanoyl-acp + ACP  (cytosol)
   Genes: NC_022997_1_123013_123939 or NC_022997_1_1534510_1533278 or NC_022997_1_1538141_1536915 or NC_022997_1_200861_199635 or NC_022997_1_2238849_2237194 or NC_022997_1_2355438_2354185 or NC_022997_1_2397655_2396450 or NC_022997_1_3538040_3537075 or NC_022997_1_964286_963027

32. (3R)-3-Hydroxydecanoyl-[acyl-carrier-protein]:NADP+ oxidoreductase (rxn05338_c0), EC 1.1.1.100
   H+ + NADPH + 3-oxodecanoyl-acp -> NADP + (R)-3-Hydroxydecanoyl-[acyl-carrier protein]  (cytosol)
   Genes: NC_022997_1_2238849_2237194 or NC_022997_1_2357019_2356279

33. (3R)-3-Hydroxybutanoyl-[acyl-carrier-protein] hydro-lyase (rxn05333_c0), EC 4.2.1.59, 4.2.1.58, 4.2.1.60, 4.2.1.61
   (R)-3-Hydroxydecanoyl-[acyl-carrier protein] <-> H2O + (2E)-Decenoyl-[acp]  (cytosol)
   Genes: NC_022997_1_201455_200946 or NC_022997_1_2238849_2237194

34. Decanoyl-[acyl-carrier protein]:malonyl-CoA C-acyltransferase(decarboxylating, oxoacyl- and enoyl-reducing) (rxn05327_c0), EC 1.3.1.9
   H+ + NADH + (2E)-Decenoyl-[acp] -> NAD + Decanoyl-ACP  (cytosol)
   Genes: NC_022997_1_1718990_1718232 or NC_022997_1_199452_198685 or NC_022997_1_2238849_2237194

35. Decanoyl-[acyl-carrier protein]:malonyl-[acyl-carrier-protein] C-acyltransferase (decarboxylating) (rxn05348_c0), EC 2.3.1.179, 2.3.1.41
   H+ + Decanoyl-ACP + Malonyl-acyl-carrierprotein- -> CO2 + 3-oxododecanoyl-acp + ACP  (cytosol)
   Genes: NC_022997_1_123013_123939 or NC_022997_1_1534510_1533278 or NC_022997_1_1538141_1536915 or NC_022997_1_200861_199635 or NC_022997_1_2238849_2237194 or NC_022997_1_2355438_2354185 or NC_022997_1_2397655_2396450 or NC_022997_1_3538040_3537075 or NC_022997_1_964286_963027

36. (3R)-3-Hydroxydodecanoyl-[acyl-carrier-protein]:NADP+ oxidoreductase (rxn05340_c0), EC 1.1.1.100
   NADP + D-3-Hydroxydodecanoyl-[acp] <-> H+ + NADPH + 3-oxododecanoyl-acp  (cytosol)
   Genes: NC_022997_1_2238849_2237194 or NC_022997_1_2357019_2356279

37. fatty-acyl-ACP hydrolase (rxn08433_c0), EC 3.1.2.14
   H2O + Decanoyl-ACP -> H+ + ACP + Decanoate  (cytosol)

38. fatty-acid--CoA ligase (decanoate), peroxisomal (rxn09453_c0), EC 6.2.1.3
   ATP + CoA + Decanoate -> H+ + AMP + PPi + Decanoyl-CoA  (cytosol)
   Genes: NC_022997_1_2398659_2400329

39. fatty-acyl-ACP hydrolase (rxn08438_c0), EC 3.1.2.14
   H2O + Octanoyl-ACP -> H+ + ACP + octanoate  (cytosol)

40. octanoyl-CoA ligase (rxn09444_c0), EC 6.2.1.3
   ATP + CoA + octanoate -> H+ + AMP + PPi + Octanoyl-CoA  (cytosol)
   Genes: NC_022997_1_2398659_2400329

41. (3R)-3-Hydroxypalmitoyl-[acyl-carrier-protein] hydro-lyase (rxn05335_c0), EC 4.2.1.59, 4.2.1.58, 4.2.1.60, 4.2.1.61
   HMA <-> H2O + (2E)-Tetradecenoyl-[acp]  (cytosol)
   Genes: NC_022997_1_201455_200946 or NC_022997_1_2238849_2237194

42. Tetradecanoyl-[acyl-carrier protein]:malonyl-CoA C-acyltransferase(decarboxylating, oxoacyl- and enoyl-reducing) (rxn05323_c0), EC 1.3.1.9
   H+ + NADH + (2E)-Tetradecenoyl-[acp] -> NAD + Myristoyl-ACP  (cytosol)
   Genes: NC_022997_1_1718990_1718232 or NC_022997_1_199452_198685 or NC_022997_1_2238849_2237194

43. Tetradecanoyl-[acyl-carrier protein]:malonyl-[acyl-carrier-protein] C-acyltransferase (decarboxylating) (rxn05344_c0), EC 2.3.1.179, 2.3.1.41
   H+ + Myristoyl-ACP + Malonyl-acyl-carrierprotein- -> CO2 + 3-oxohexadecanoyl-acp + ACP  (cytosol)
   Genes: NC_022997_1_123013_123939 or NC_022997_1_1534510_1533278 or NC_022997_1_1538141_1536915 or NC_022997_1_200861_199635 or NC_022997_1_2238849_2237194 or NC_022997_1_2355438_2354185 or NC_022997_1_2397655_2396450 or NC_022997_1_3538040_3537075 or NC_022997_1_964286_963027

44. (3R)-3-Hydroxypalmitoyl-[acyl-carrier-protein]:NADP+ oxidoreductase (rxn05336_c0), EC 1.1.1.100
   NADP + R-3-hydroxypalmitoyl-acyl-carrierprotein- <-> H+ + NADPH + 3-oxohexadecanoyl-acp  (cytosol)
   Genes: NC_022997_1_2238849_2237194 or NC_022997_1_2357019_2356279

45. fatty-acyl-ACP hydrolase (rxn08434_c0), EC 3.1.2.14
   H2O + Myristoyl-ACP -> H+ + ACP + Myristic acid  (cytosol)

46. acyl-coenzyme A ligase (rxn05736_c0), EC 6.2.1.3
   ATP + CoA + Myristic acid -> H+ + AMP + PPi + Myristoyl-CoA  (cytosol)
   Genes: NC_022997_1_2398659_2400329

47. (3R)-3-Hydroxybutanoyl-[acyl-carrier protein]:NADP+ oxidoreductase (rxn05339_c0), EC 1.1.1.100
   NADP + (R)-3-Hydroxybutanoyl-[acyl-carrier protein] <-> H+ + NADPH + Acetoacetyl-ACP  (cytosol)
   Genes: NC_022997_1_2238849_2237194 or NC_022997_1_2357019_2356279

48. acyl-[acyl-carrier-protein]:NAD+ oxidoreductase (rxn05994_c0), EC 1.3.1.9
   H+ + NADH + trans-2,3-Dehydroacyl-[acyl-carrier protein] -> NAD + Acyl-[acyl-carrier protein]  (cytosol)
   Genes: NC_022997_1_1718990_1718232 or NC_022997_1_199452_198685

49. (3R)-3-Hydroxypalmitoyl-[acyl-carrier protein] hydro-lyase (rxn06698_c0), EC 4.2.1.59, 4.2.1.58, 4.2.1.60, 4.2.1.61
   R-3-hydroxypalmitoyl-acyl-carrierprotein- <-> H2O + 2-Hexadecenoyl-[acyl-carrier protein]  (cytosol)
   Genes: NC_022997_1_201455_200946

50. rxn07579 (rxn07579_c0), EC 1.3.1.9
   H+ + NADH + (2E)-Octadecenoyl-[acp] -> NAD + Stearoyl-[acyl-carrier protein]  (cytosol)
   Genes: NC_022997_1_1718990_1718232 or NC_022997_1_199452_198685

51. RXN-9548 (rxn34724_c0), EC 3.1.2.14
   H2O + Stearoyl-[acyl-carrier protein] -> H+ + ACP + ocdca  (cytosol)

52. acyl-coenzyme A ligase (rxn09449_c0), EC 6.2.1.3
   ATP + CoA + ocdca -> H+ + AMP + PPi + strcoa  (cytosol)
   Genes: NC_022997_1_2398659_2400329

53. 3-oxoacyl-[acyl-carrier-protein] synthase (n-C12:1) (rxn07997_c0), EC 2.3.1.179, 2.3.1.41
   H+ + Malonyl-acyl-carrierprotein- + cis-dec-3-enoyl-[acyl-carrier protein] -> CO2 + ACP + 3-oxo-cis-dodec-5-enoyl-[acyl-carrier protein]  (cytosol)
   Genes: NC_022997_1_1534510_1533278 or NC_022997_1_1538141_1536915 or NC_022997_1_200861_199635 or NC_022997_1_2355438_2354185 or NC_022997_1_2397655_2396450 or NC_022997_1_964286_963027

54. 3-oxoacyl-[acyl-carrier-protein] reductase (n-C12:1) (rxn07987_c0), EC 1.1.1.100
   H+ + NADPH + 3-oxo-cis-dodec-5-enoyl-[acyl-carrier protein] <-> NADP + (R)-3-hydroxy-cis-dodec-5-enoyl-[acyl-carrier protein]  (cytosol)
   Genes: NC_022997_1_2357019_2356279

55. 3-hydroxyacyl-[acyl-carrier-protein] dehydratase (n-C12:1) (rxn07976_c0), EC 4.2.1.59, 4.2.1.58, 4.2.1.60, 4.2.1.61
   (R)-3-hydroxy-cis-dodec-5-enoyl-[acyl-carrier protein] -> H2O + trans-3-cis-5-dodecenoyl-[acyl-carrier protein]  (cytosol)
   Genes: NC_022997_1_201455_200946

56. enoyl-[acyl-carrier-protein] reductase (NADH) (n-C12:1) (rxn08386_c0), EC 1.3.1.9
   H+ + NADH + trans-3-cis-5-dodecenoyl-[acyl-carrier protein] <-> NAD + cis-dodec-5-enoyl-[acyl-carrier protein]  (cytosol)
   Genes: NC_022997_1_1718990_1718232 or NC_022997_1_199452_198685

57. 3-oxoacyl-[acyl-carrier-protein] synthase (n-C14:1) (rxn07998_c0), EC 2.3.1.179, 2.3.1.41
   H+ + Malonyl-acyl-carrierprotein- + cis-dodec-5-enoyl-[acyl-carrier protein] -> CO2 + ACP + 3-oxo-cis-myristol-7-eoyl-[acyl-carrier protein]  (cytosol)
   Genes: NC_022997_1_1534510_1533278 or NC_022997_1_1538141_1536915 or NC_022997_1_200861_199635 or NC_022997_1_2355438_2354185 or NC_022997_1_2397655_2396450 or NC_022997_1_964286_963027

58. 3-oxoacyl-[acyl-carrier-protein] reductase (n-C14:1) (rxn07989_c0), EC 1.1.1.100
   H+ + NADPH + 3-oxo-cis-myristol-7-eoyl-[acyl-carrier protein] <-> NADP + (R)-3-hydroxy-cis-myristol-7-eoyl-[acyl-carrier protein]  (cytosol)
   Genes: NC_022997_1_2357019_2356279

59. 3-hydroxyacyl-[acyl-carrier-protein] dehydratase (n-C14:1) (rxn07977_c0), EC 4.2.1.59, 4.2.1.58, 4.2.1.60, 4.2.1.61
   (R)-3-hydroxy-cis-myristol-7-eoyl-[acyl-carrier protein] -> H2O + trans-3-cis-7-myristoleoyl-[acyl-carrier protein]  (cytosol)
   Genes: NC_022997_1_201455_200946

60. enoyl-[acyl-carrier-protein] reductase (NADH) (n-C14:1) (rxn08390_c0), EC 1.3.1.9
   H+ + NADH + trans-3-cis-7-myristoleoyl-[acyl-carrier protein] <-> NAD + Tetradecenoyl-ACP  (cytosol)
   Genes: NC_022997_1_1718990_1718232 or NC_022997_1_199452_198685

61. 3-oxoacyl-[acyl-carrier-protein] synthase (n-C16:1) (rxn08000_c0), EC 2.3.1.179, 2.3.1.41
   H+ + Malonyl-acyl-carrierprotein- + Tetradecenoyl-ACP -> CO2 + ACP + 3-oxo-cis-palm-9-eoyl-[acyl-carrier protein]  (cytosol)
   Genes: NC_022997_1_1534510_1533278 or NC_022997_1_1538141_1536915 or NC_022997_1_200861_199635 or NC_022997_1_2355438_2354185 or NC_022997_1_2397655_2396450 or NC_022997_1_964286_963027

62. 3-oxoacyl-[acyl-carrier-protein] reductase (n-C16:1) (rxn07991_c0), EC 1.1.1.100
   H+ + NADPH + 3-oxo-cis-palm-9-eoyl-[acyl-carrier protein] <-> NADP + (R)-3-hydroxy-cis-palm-9-eoyl-[acyl-carrier protein]  (cytosol)
   Genes: NC_022997_1_2357019_2356279

63. 3-hydroxyacyl-[acyl-carrier-protein] dehydratase (n-C16:1) (rxn07978_c0), EC 4.2.1.59, 4.2.1.58, 4.2.1.60, 4.2.1.61
   (R)-3-hydroxy-cis-palm-9-eoyl-[acyl-carrier protein] -> H2O + trans-3-cis-9-palmitoleoyl-[acyl-carrier protein]  (cytosol)
   Genes: NC_022997_1_201455_200946

64. enoyl-[acyl-carrier-protein] reductase (NADH) (n-C16:1) (rxn08394_c0), EC 1.3.1.9
   H+ + NADH + trans-3-cis-9-palmitoleoyl-[acyl-carrier protein] <-> NAD + Hexadecenoyl-ACP  (cytosol)
   Genes: NC_022997_1_1718990_1718232 or NC_022997_1_199452_198685

65. 3-oxoacyl-[acyl-carrier-protein] synthase (n-C18:1) (rxn08002_c0), EC 2.3.1.179, 2.3.1.41
   H+ + Malonyl-acyl-carrierprotein- + Hexadecenoyl-ACP -> CO2 + ACP + 3-oxo-cis-vacc-11-enoyl-[acyl-carrier protein]  (cytosol)
   Genes: NC_022997_1_1534510_1533278 or NC_022997_1_1538141_1536915 or NC_022997_1_200861_199635 or NC_022997_1_2355438_2354185 or NC_022997_1_2397655_2396450 or NC_022997_1_964286_963027

66. 3-oxoacyl-[acyl-carrier-protein] reductase (n-C18:1) (rxn07993_c0), EC 1.1.1.100
   H+ + NADPH + 3-oxo-cis-vacc-11-enoyl-[acyl-carrier protein] <-> NADP + (R)-3-hydroxy-cis-vacc-11-enoyl-[acyl-carrier protein]  (cytosol)
   Genes: NC_022997_1_2357019_2356279

67. 3-hydroxyacyl-[acyl-carrier-protein] dehydratase (n-C18:1) (rxn07980_c0), EC 4.2.1.59, 4.2.1.58, 4.2.1.60, 4.2.1.61
   (R)-3-hydroxy-cis-vacc-11-enoyl-[acyl-carrier protein] -> H2O + trans-3-cis-11-vacceoyl-[acyl-carrier protein]  (cytosol)
   Genes: NC_022997_1_201455_200946

68. enoyl-[acyl-carrier-protein] reductase (NADH) (n-C18:1) (rxn08398_c0), EC 1.3.1.9
   H+ + NADH + trans-3-cis-11-vacceoyl-[acyl-carrier protein] <-> NAD + Octadecenoyl-ACP  (cytosol)
   Genes: NC_022997_1_1718990_1718232 or NC_022997_1_199452_198685

69. fatty-acid-CoA ligase (decanoate transport via vectoral Co-A coupling) (rxn08448_c0), EC 6.2.1.3
   ATP [cytosol] + CoA [cytosol] + H+ [extracellular space] + Decanoate [extracellular space] -> 2 H+ [cytosol] + AMP [cytosol] + PPi [cytosol] + Decanoyl-CoA [cytosol]
   Genes: NC_022997_1_2398659_2400329

70. fatty-acid-CoA ligase (dodecanoate transport via vectoral Co-A coupling) (rxn08449_c0), EC 6.2.1.3
   ATP [cytosol] + CoA [cytosol] + H+ [extracellular space] + ddca [extracellular space] -> 2 H+ [cytosol] + AMP [cytosol] + PPi [cytosol] + Lauroyl-CoA [cytosol]
   Genes: NC_022997_1_2398659_2400329

71. fatty-acid-CoA ligase (tetradecanoate transport via vectoral Co-A coupling) (rxn08450_c0), EC 6.2.1.3
   ATP [cytosol] + CoA [cytosol] + H+ [extracellular space] + Myristic acid [extracellular space] -> 2 H+ [cytosol] + AMP [cytosol] + PPi [cytosol] + Myristoyl-CoA [cytosol]
   Genes: NC_022997_1_2398659_2400329

72. fatty-acid-CoA ligase (tetradecenoate transport via vectoral Co-A coupling) (rxn08451_c0), EC 6.2.1.3
   ATP [cytosol] + CoA [cytosol] + H+ [extracellular space] + tetradecenoate [extracellular space] -> H+ [cytosol] + AMP [cytosol] + PPi [cytosol] + Tetradecenoyl-CoA [cytosol]
   Genes: NC_022997_1_2398659_2400329

73. fatty-acid-CoA ligase (hexadecanoate transport via vectoral Co-A coupling) (rxn08452_c0), EC 6.2.1.3
   ATP [cytosol] + CoA [cytosol] + H+ [extracellular space] + Palmitate [extracellular space] -> 2 H+ [cytosol] + AMP [cytosol] + PPi [cytosol] + Palmitoyl-CoA [cytosol]
   Genes: NC_022997_1_2398659_2400329

74. fatty-acid-CoA ligase (hexadecenoate transport via vectoral Co-A coupling) (rxn08453_c0), EC 6.2.1.3
   ATP [cytosol] + CoA [cytosol] + H+ [extracellular space] + hexadecenoate [extracellular space] -> H+ [cytosol] + AMP [cytosol] + PPi [cytosol] + Hexadecenoyl-CoA [cytosol]
   Genes: NC_022997_1_2398659_2400329

75. fatty-acid-CoA ligase (octadecanoate transport via vectoral Co-A coupling) (rxn08454_c0), EC 6.2.1.3
   ATP [cytosol] + CoA [cytosol] + H+ [extracellular space] + ocdca [extracellular space] -> 2 H+ [cytosol] + AMP [cytosol] + PPi [cytosol] + strcoa [cytosol]
   Genes: NC_022997_1_2398659_2400329

76. fatty-acid-CoA ligase (octadecenoate transport via vectoral Co-A coupling) (rxn08455_c0), EC 6.2.1.3
   ATP [cytosol] + CoA [cytosol] + H+ [extracellular space] + octadecenoate [extracellular space] -> H+ [cytosol] + AMP [cytosol] + PPi [cytosol] + Octadecenoyl-CoA [cytosol]
   Genes: NC_022997_1_2398659_2400329

77. fatty-acid-CoA ligase (hexanoate transport via vectoral Co-A coupling) (rxn08456_c0), EC 6.2.1.3
   ATP [cytosol] + CoA [cytosol] + H+ [extracellular space] + Hexanoate [extracellular space] -> 2 H+ [cytosol] + AMP [cytosol] + PPi [cytosol] + Hexanoyl-CoA [cytosol]
   Genes: NC_022997_1_2398659_2400329

78. fatty-acid-CoA ligase (octanoate transport via vectoral Co-A coupling) (rxn08457_c0), EC 6.2.1.3
   ATP [cytosol] + CoA [cytosol] + H+ [extracellular space] + octanoate [extracellular space] -> 2 H+ [cytosol] + AMP [cytosol] + PPi [cytosol] + Octanoyl-CoA [cytosol]
   Genes: NC_022997_1_2398659_2400329

79. fatty-acid--CoA ligase (octadecynoate) (rxn09447_c0), EC 6.2.1.3
   ATP + CoA + octadecynoate -> AMP + PPi + Octadecynoyl-CoA  (cytosol)
   Genes: NC_022997_1_2398659_2400329

80. fatty-acyl-ACP hydrolase (rxn09456_c0), EC 3.1.2.14
   H2O + Octadecanoyl-ACP -> H+ + ACP + ocdca  (cytosol)

81. fatty-acid--CoA ligase (Iso-C16:1) (rxn10019_c0), EC 6.2.1.3
   ATP + CoA + Fatty acid (Iso-C16:1) <-> H+ + AMP + PPi + Iso-C16:1 CoA  (cytosol)
   Genes: NC_022997_1_2398659_2400329

82. fatty-acid--CoA ligase (anteiso-C17:1) (rxn10020_c0), EC 6.2.1.3
   ATP + CoA + Fatty acid (Anteiso-C17:1) <-> H+ + AMP + PPi + Anteiso-C17:1 CoA  (cytosol)
   Genes: NC_022997_1_2398659_2400329

83. fatty-acid--CoA ligase (Iso-C17:1) (rxn10021_c0), EC 6.2.1.3
   ATP + CoA + Fatty acid (Iso-C17:1) <-> H+ + AMP + PPi + Iso-C17:1 CoA  (cytosol)
   Genes: NC_022997_1_2398659_2400329

84. fatty-acid--CoA ligase (Iso-C14:0) (rxn10404_c0), EC 6.2.1.3
   ATP + CoA + fa1 -> AMP + PPi + Iso-C14:0 CoA  (cytosol)
   Genes: NC_022997_1_2398659_2400329

85. fatty-acid--CoA ligase (anteiso-C15:0) (rxn10405_c0), EC 6.2.1.3
   ATP + CoA + fa4 -> AMP + PPi + Anteiso-C15:0 CoA  (cytosol)
   Genes: NC_022997_1_2398659_2400329

86. fatty-acid--CoA ligase (Iso-C15:0) (rxn10406_c0), EC 6.2.1.3
   ATP + CoA + fa3 -> AMP + PPi + Iso-C15:0 CoA  (cytosol)
   Genes: NC_022997_1_2398659_2400329

87. fatty-acid--CoA ligase (Iso-C16:0) (rxn10407_c0), EC 6.2.1.3
   ATP + CoA + fa6 -> AMP + PPi + Iso-C16:0 CoA  (cytosol)
   Genes: NC_022997_1_2398659_2400329

88. fatty-acid--CoA ligase (Iso-C17:0) (rxn10409_c0), EC 6.2.1.3
   ATP + CoA + fa11 -> AMP + PPi + Iso-C17:0 CoA  (cytosol)
   Genes: NC_022997_1_2398659_2400329

89. acyl coa transferase (c18:1(c9)) (rxn12282_c0), EC 6.2.1.3
   ATP + CoA + Oleate -> H+ + AMP + PPi + cis-octadec-9-enoyl-coa  (cytosol)
   Genes: NC_022997_1_2398659_2400329

90. b-ketoacyl synthetase (Iso-C14:0) (rxn13667_c0), EC 2.3.1.179, 2.3.1.41
   12 H+ + 8 NADPH + 4 Malonyl-acyl-carrierprotein- + Iso-C6:0 ACP -> 4 CO2 + 4 H2O + 8 NADP + 4 ACP + Iso-C14:0 ACP  (cytosol)
   Genes: NC_022997_1_1534510_1533278 or NC_022997_1_1538141_1536915 or NC_022997_1_200861_199635 or NC_022997_1_2355438_2354185 or NC_022997_1_2397655_2396450 or NC_022997_1_964286_963027

91. b-ketoacyl synthetase (Iso-C15:0) (rxn13668_c0), EC 2.3.1.179, 2.3.1.41
   12 H+ + 8 NADPH + 4 Malonyl-acyl-carrierprotein- + Iso-C7:0 ACP -> 4 CO2 + 4 H2O + 8 NADP + 4 ACP + iso-C15:0 ACP  (cytosol)
   Genes: NC_022997_1_1534510_1533278 or NC_022997_1_1538141_1536915 or NC_022997_1_200861_199635 or NC_022997_1_2355438_2354185 or NC_022997_1_2397655_2396450 or NC_022997_1_964286_963027

92. b-ketoacyl synthetase (C15:0) (rxn13669_c0), EC 2.3.1.179, 2.3.1.41
   15 H+ + 10 NADPH + 5 Malonyl-acyl-carrierprotein- + Fatty Acid (n-C5:0 ACP) -> 5 CO2 + 5 H2O + 10 NADP + 5 ACP + pentadecanoyl-ACP (n-C15:0ACP)  (cytosol)
   Genes: NC_022997_1_1534510_1533278 or NC_022997_1_1538141_1536915 or NC_022997_1_200861_199635 or NC_022997_1_2355438_2354185 or NC_022997_1_2397655_2396450 or NC_022997_1_964286_963027

93. b-ketoacyl synthetase (Iso-C16:0) (rxn13671_c0), EC 2.3.1.179, 2.3.1.41
   15 H+ + 10 NADPH + 5 Malonyl-acyl-carrierprotein- + Iso-C6:0 ACP -> 5 CO2 + 5 H2O + 10 NADP + 5 ACP + Iso-C16:0 ACP  (cytosol)
   Genes: NC_022997_1_1534510_1533278 or NC_022997_1_1538141_1536915 or NC_022997_1_200861_199635 or NC_022997_1_2355438_2354185 or NC_022997_1_2397655_2396450 or NC_022997_1_964286_963027

94. b-ketoacyl synthetase (C17:0) (rxn13673_c0), EC 2.3.1.179, 2.3.1.41
   18 H+ + 12 NADPH + 6 Malonyl-acyl-carrierprotein- + Fatty Acid (n-C5:0 ACP) -> 6 CO2 + 6 H2O + 12 NADP + 6 ACP + heptadecanoyl-ACP (n-C17:0ACP)  (cytosol)
   Genes: NC_022997_1_1534510_1533278 or NC_022997_1_1538141_1536915 or NC_022997_1_200861_199635 or NC_022997_1_2355438_2354185 or NC_022997_1_2397655_2396450 or NC_022997_1_964286_963027

95. MALONYL-ACPDECARBOX-RXN (rxn27984_c0), EC 2.3.1.179, 2.3.1.41
   H+ + Malonyl-acyl-carrierprotein- -> CO2 + Acetyl-ACP  (cytosol)
   Genes: NC_022997_1_1534510_1533278 or NC_022997_1_1538141_1536915 or NC_022997_1_200861_199635 or NC_022997_1_2355438_2354185 or NC_022997_1_2397655_2396450 or NC_022997_1_964286_963027

96. Acyl-[acyl-carrier-protein]:malonyl-[acyl-carrier-protein] C-acyltransferase (decarboxylating) (rxn05347_c0), EC 2.3.1.179, 2.3.1.41
   H+ + Malonyl-acyl-carrierprotein- + Acetyl-ACP -> CO2 + Acetoacetyl-ACP + ACP  (cytosol)
   Genes: NC_022997_1_123013_123939 or NC_022997_1_1534510_1533278 or NC_022997_1_1538141_1536915 or NC_022997_1_200861_199635 or NC_022997_1_2238849_2237194 or NC_022997_1_2355438_2354185 or NC_022997_1_2397655_2396450 or NC_022997_1_3538040_3537075 or NC_022997_1_964286_963027